Gut microbiome atlas model msp_0070: Valine, leucine and isoleucine degradation
Organism: Akkermansia muciniphila 2 (metagenomic species pangenome msp_0070)
18 reactions.
The model file names no subsystems; reactions are grouped by the subsystem or pathway that their identifiers have in BiGG, VMH, KEGG or MetaCyc, so a group may be only a fragment of its pathway.

1. (R)-2-Methyl-3-oxopropanoyl-CoA CoA-carbonylmutase (rxn00602), EC 5.4.99.2
   L-methylmalonyl-CoA <-> Succinyl-CoA  (cytosol)

2. L-Leucine:2-oxoglutarate aminotransferase (rxn00806), EC 2.6.1.42, 2.6.1.6, 2.6.1.67
   2-Oxoglutarate + L-Leucine <-> L-Glutamate + 4MOP  (cytosol)

3. L-Valine:2-oxoglutarate aminotransferase (rxn00903), EC 2.6.1.42, 2.6.1.6
   2-Oxoglutarate + L-Valine <-> L-Glutamate + 3-Methyl-2-oxobutanoate  (cytosol)

4. L-Isoleucine:2-oxoglutarate aminotransferase (rxn01575), EC 2.6.1.42
   2-Oxoglutarate + L-Isoleucine <-> L-Glutamate + 3MOP  (cytosol)

5. rxn07434, EC 1.2.4.4
   TPP + H+ + 3MOP -> CO2 + 2-Methyl-1-hydroxybutyl-TPP  (cytosol)

6. rxn07435, EC 1.2.4.4
   Lipoamide + 2-Methyl-1-hydroxybutyl-TPP -> TPP + S-(2-Methylbutanoyl)-dihydrolipoamide-E  (cytosol)

7. rxn07430, EC 1.2.4.4
   TPP + H+ + 3-Methyl-2-oxobutanoate -> CO2 + 2-Methyl-1-hydroxypropyl-TPP  (cytosol)

8. rxn07431, EC 1.2.4.4
   Lipoamide + 2-Methyl-1-hydroxypropyl-TPP -> TPP + S-(2-Methylpropionyl)-dihydrolipoamide  (cytosol)

9. rxn07432, EC 1.2.4.4
   TPP + H+ + 4MOP -> CO2 + 3-Methyl-1-hydroxybutyl-TPP  (cytosol)

10. rxn07433, EC 1.2.4.4
   Lipoamide + 3-Methyl-1-hydroxybutyl-TPP -> TPP + S-(3-Methylbutanoyl)-dihydrolipoamide-E  (cytosol)

11. (S)-3-methyl-2-oxopentanoate:ferredoxin oxidoreductase(decarboxylating (rxn14109), EC 1.2.7.7
   CoA + 3MOP + 2 Oxidizedferredoxin <-> CO2 + H+ + 2-Methylbutyryl-CoA + 2 Reducedferredoxin  (cytosol)

12. 3-methyl-2-oxobutanoate:ferredoxin oxidoreductase(decarboxylating (rxn13962), EC 1.2.7.7
   CoA + 3-Methyl-2-oxobutanoate + 2 Oxidizedferredoxin <-> CO2 + H+ + Isobutyryl-CoA + 2 Reducedferredoxin  (cytosol)

13. 4-methyl-2-oxopentanoate:ferredoxin oxidoreductase (decarboxylating (rxn14152), EC 1.2.7.7
   CoA + 4MOP + 2 Oxidizedferredoxin <-> CO2 + H+ + Isovaleryl-CoA + 2 Reducedferredoxin  (cytosol)

14. Propanoyl-CoA:carbon-dioxide ligase (ADP-forming) (rxn01355), EC 6.4.1.3
   ATP + Propionyl-CoA + H2CO3 -> ADP + Phosphate + H+ + D-methylmalonyl-CoA  (cytosol)

15. (R)-2-Methyl-3-oxopropanoyl-CoA 2-epimerase (rxn01996), EC 5.1.99.1
   L-methylmalonyl-CoA <-> D-methylmalonyl-CoA  (cytosol)

16. (S)-Methylmalonate semialdehyde:NAD+ oxidoreductase (rxn02729), EC 1.2.1.3
   H2O + NAD + 3-Oxo-2-methylpropanoate -> NADH + 2 H+ + Methylmalonate  (cytosol)

17. 3-Methylbutanoyl-CoA:(acceptor) 2,3-oxidoreductase (rxn02866), EC 1.3.99.3, 1.3.99.10
   FADH2 + Dimethylacryloyl-CoA -> FAD + Isovaleryl-CoA  (cytosol)

18. 3-Methylcrotonoyl-CoA:carbon-dioxide ligase (ADP-forming) (rxn02889), EC 6.4.1.4
   ATP + H2CO3 + Dimethylacryloyl-CoA <-> ADP + Phosphate + H+ + 3-Methylglutaconyl-CoA  (cytosol)